A KEGG organism pathway
Organism: Pantoea vagans FDAARGOS_160 (Prokaryotes > Bacteria > Enterobacteria > Pantoea)
Genes are placed on KEGG's reference pathway by orthology. The organism may not use every step.

Reaction sequence 1
(1) 3-Phospho-D-glycerate => 3-Phosphonooxypyruvate. 3-Phospho-D-glycerate + NAD+ <=> 3-Phosphonooxypyruvate + NADH + H+ (R01513, EC 1.1.1.95). Catalysed by D-3-phosphoglycerate dehydrogenase / 2-oxoglutarate reductase: AL522_19845, AL522_01615, AL522_18840, AL522_00740.
(2) 3-Phosphonooxypyruvate => O-Phospho-L-serine. O-Phospho-L-serine + 2-Oxoglutarate <=> 3-Phosphonooxypyruvate + L-Glutamate (R04173, EC 2.6.1.52). Catalysed by phosphoserine aminotransferase: AL522_10955.
(3) O-Phospho-L-serine => L-Serine. O-Phospho-L-serine + H2O <=> L-Serine + Orthophosphate (R00582, EC 3.1.3.3). Catalysed by phosphoserine phosphatase: serB (AL522_07180).

Reaction sequence 2 (genes listed for only part of it)
(1) Glycine => L-Serine. 5,10-Methylenetetrahydrofolate + Glycine + H2O <=> Tetrahydrofolate + L-Serine (R00945, EC 2.1.2.1). Catalysed by glycine hydroxymethyltransferase: AL522_18530.
(2) L-Serine => Hydroxypyruvate. Reaction R00588. No gene is listed for this step.
(3) Hydroxypyruvate => D-Glycerate. D-Glycerate + NAD+ <=> Hydroxypyruvate + NADH + H+ (R01388, EC 1.1.1.29). Catalysed by glycerate dehydrogenase: AL522_02480.
(4) D-Glycerate => 2-Phospho-D-glycerate. Reaction R08572. No gene is listed for this step.
(5) 2-Phospho-D-glycerate <=> Phosphoenolpyruvate. 2-Phospho-D-glycerate <=> Phosphoenolpyruvate + H2O (R00658, EC 4.2.1.11). Catalysed by enolase 1/2/3: AL522_00070, AL522_19395.
(6) Phosphoenolpyruvate => Oxaloacetate. Orthophosphate + Oxaloacetate <=> H2O + Phosphoenolpyruvate + CO2 (R00345, EC 4.1.1.31). Catalysed by phosphoenolpyruvate carboxylase: AL522_03830.
(7) Oxaloacetate => (S)-Malate. (S)-Malate + NAD+ <=> Oxaloacetate + NADH + H+ (R00342, EC 1.1.1.37). Catalysed by malate dehydrogenase: AL522_21200.
(8) (S)-Malate => L-Malyl-CoA. Reaction R01256. No gene is listed for this step.
(9) L-Malyl-CoA => Glyoxylate. Reaction R00473. No gene is listed for this step.
(10) Glyoxylate => Glycine. Reaction R00588. No gene is listed for this step.

Reaction sequence 3 (genes listed for only part of it)
(1) Formaldehyde => Glycerone. Reaction R01440. No gene is listed for this step.
(2) Glycerone => Glycerone phosphate. Reaction R01011. No gene is listed for this step.
(3) Glycerone phosphate <=> D-Fructose 1,6-bisphosphate. D-Fructose 1,6-bisphosphate <=> Glycerone phosphate + D-Glyceraldehyde 3-phosphate (R01068, EC 4.1.2.13). Catalysed by fructose-bisphosphate aldolase, class II: AL522_13730, AL522_19875.
(4) D-Fructose 1,6-bisphosphate => D-Fructose 6-phosphate. D-Fructose 1,6-bisphosphate + H2O <=> D-Fructose 6-phosphate + Orthophosphate (R00762, EC 3.1.3.11). Catalysed by fructose-1,6-bisphosphatase II: glpX (AL522_03905); fructose-1,6-bisphosphatase I: AL522_20970.

Further reactions
- Acetate <=> Acetyl phosphate. ATP + Acetate <=> ADP + Acetyl phosphate (R00315, EC 2.7.2.1). Catalysed by acetate kinase: AL522_17595.
- Acetyl phosphate <=> Acetyl-CoA. Acetyl-CoA + Orthophosphate <=> CoA + Acetyl phosphate (R00230, EC 2.3.1.8). Catalysed by phosphate acetyltransferase: AL522_17600.
- Acetate <=> Acetyl-CoA. ATP + Acetate + CoA <=> AMP + Diphosphate + Acetyl-CoA (R00235, EC 6.2.1.1). Catalysed by acetyl-CoA synthetase: acs (AL522_05870).
- (2R)-O-Phospho-3-sulfolactate => (2R)-3-Sulfolactate. (2R)-O-Phospho-3-sulfolactate + H2O <=> (2R)-3-Sulfolactate + Orthophosphate (R05789, EC 3.1.3.71). Catalysed by 2-phosphosulfolactate phosphatase: AL522_03475.
- (2R)-3-Sulfolactate => 3-Sulfopyruvate. (2R)-3-Sulfolactate + NAD+ <=> 3-Sulfopyruvate + NADH + H+ (R07136, EC 1.1.1.37). Catalysed by malate dehydrogenase: AL522_21200.
- D-Fructose 6-phosphate => D-Fructose 1,6-bisphosphate. ATP + D-Fructose 6-phosphate <=> ADP + D-Fructose 1,6-bisphosphate (R00756, EC 2.7.1.11). Catalysed by 6-phosphofructokinase 1: AL522_13715, pfkA (AL522_03945).
- L-Serine => 5,10-Methylenetetrahydromethanopterin. L-Serine + 5,6,7,8-Tetrahydromethanopterin <=> 5,10-Methylenetetrahydromethanopterin + Glycine + H2O (R09099, EC 2.1.2.1). Catalysed by glycine hydroxymethyltransferase: AL522_18530.
- 2-Phospho-D-glycerate <=> 3-Phospho-D-glycerate (R01518, EC 5.4.2.11). Catalysed by 2,3-bisphosphoglycerate-dependent phosphoglycerate mutase: AL522_10200, gpmA (AL522_00075); 2,3-bisphosphoglycerate-dependent phosphoglycerate mutase: AL522_07270.
- Formate => CO2. Formate + NAD+ <=> H+ + CO2 + NADH (R00519, EC 1.17.1.9). Catalysed by formate dehydrogenase major subunit: AL522_02185; formate dehydrogenase iron-sulfur subunit: fdxH (AL522_04780); formate dehydrogenase subunit gamma: AL522_04775.
- Pyruvate => Phosphoenolpyruvate. ATP + Pyruvate + H2O <=> AMP + Phosphoenolpyruvate + Orthophosphate (R00199, EC 2.7.9.2). Catalysed by pyruvate, water dikinase: AL522_13010.
- Formaldehyde => Formate. Formaldehyde + NAD+ + H2O <=> Formate + NADH + H+ (R00604, EC 1.2.1.46). Catalysed by glutathione-independent formaldehyde dehydrogenase: AL522_02845.
- S-(Hydroxymethyl)glutathione => S-Formylglutathione. S-(Hydroxymethyl)glutathione + NAD+ <=> S-Formylglutathione + NADH + H+ (R06983, EC 1.1.1.284). Catalysed by S-(hydroxymethyl)glutathione dehydrogenase / alcohol dehydrogenase: AL522_17065.
- S-Formylglutathione => Formate. S-Formylglutathione + H2O <=> Formate + Glutathione (R00527, EC 3.1.2.12). Catalysed by S-formylglutathione hydrolase: fghA (AL522_17070).

Compounds on the reference map, across all species
CO2; Pyruvate; Acetyl-CoA; Acetate; Oxaloacetate; Glycine; Glyoxylate; Formate; L-Serine; Formaldehyde; Phosphoenolpyruvate; L-Tyrosine; D-Fructose 6-phosphate; Tetrahydrofolate; Glycerone phosphate; D-Glyceraldehyde 3-phosphate; Methanol; 5,10-Methylenetetrahydrofolate; (S)-Malate; Hydroxypyruvate; Glycerone; 3-Phospho-D-glycerate; D-Ribulose 5-phosphate; Methylamine; Acetyl phosphate; D-Xylulose 5-phosphate; CO; D-Glycerate; 2-Oxoadipate; D-Fructose 1,6-bisphosphate; Tyramine; Dimethylamine; Trimethylamine; Sulfoacetaldehyde; 2-Phospho-D-glycerate; Methanofuran; Coenzyme F420; Formylmethanofuran; O-Phospho-L-serine; S-Formylglutathione; N-Methyl-L-glutamate; Reduced coenzyme F420; Trimethylamine N-oxide; 5,6,7,8-Tetrahydromethanopterin; 5-Formyl-5,6,7,8-tetrahydromethanopterin; Methane; 3-Phosphonooxypyruvate; Coenzyme M; 2-(Methylthio)ethanesulfonate; 5,10-Methenyltetrahydromethanopterin; L-Malyl-CoA; 5,10-Methylenetetrahydromethanopterin; 5-Methyl-5,6,7,8-tetrahydromethanopterin; Coenzyme B; 5-Amino-6-(1-D-ribitylamino)uracil; Coenzyme M 7-mercaptoheptanoylthreonine-phosphate heterodisulfide; 3-Sulfopyruvate; D-arabino-Hex-3-ulose 6-phosphate; (2R)-O-Phospho-3-sulfolactate; (2R)-3-Sulfolactate; S-(Hydroxymethyl)glutathione; (R)-(Homo)2-citrate; 2-Oxopimelate; 2-Oxosuberate; 7-Oxoheptanoic acid; 7-Mercaptoheptanoic acid; 7-Mercaptoheptanoylthreonine; (-)-threo-Iso(homo)2-citrate; (R)-(Homo)3-citrate; (-)-threo-Iso(homo)3-citrate; 5-Methyl-H4SPT; Tetrahydrosarcinapterin; Coenzyme F420-3; Coenzyme F420-1; Coenzyme F420-0; 7,8-Didemethyl-8-hydroxy-5-deazariboflavin; (2S)-Lactyl-2-diphospho-5'-guanosine; (2S)-2-Phospholactate; cis-(Homo)2-aconitate; cis-(Homo)3-aconitate; gamma-Glutamyltyramine; (5-Formylfuran-3-yl)methyl phosphate; [5-(Aminomethyl)furan-3-yl]methyl phosphate; [5-(Aminomethyl)furan-3-yl]methyl diphosphate; (4-{4-[2-(gamma-L-Glutamylamino)ethyl]phenoxymethyl}furan-2-yl)methanamine; 5-Amino-5-(4-hydroxybenzyl)-6-(D-ribitylimino)-5,6-dihydrouracil; Dehydro coenzyme F420-0; Enolpyruvoyl-2-diphospho-5'-guanosine

Name of this pathway: Methane metabolism - Pantoea vagans FDAARGOS_160
KEGG pathway pagg00680
Class: Metabolism > Energy metabolism

Methane is metabolized principally by methanotrophs and methanogens in the global carbon cycle. Methanotrophs consume methane as the only source of carbon, while methanogens produce methane as a metabolic byproduct. Methylotrophs, which are microorganisms that can obtain energy for growth by oxidizing one-carbon compounds, such as methanol and methane, are situated between methanotrophs and methanogens. Methanogens can obtain energy for growth by converting a limited number of substrates to methane under anaerobic conditions. Three types of methanogenic pathways are known: CO2 to methane, methanol to methane, and acetate to methane. Methanogens use 2-mercaptoethanesulfonate (CoM; coenzyme M) as the terminal methyl carrier in methanogenesis and have four enzymes for CoM biosynthesis. Coenzyme B-Coenzyme M heterodisulfide reductase (Hdr), requiring for the final reaction steps of methanogenic pathway, is divided into two types: cytoplasmic HdrABC in most methanogens and membrane-bound HdrED in Methanosarcina species. In methanotrophs and methyltrophs methane is oxidized to form formaldehyde, which is at the diverging point for further oxidation to CO2 for energy source and assimilation for biosynthesis. There are three pathways that convert formaldehyde to C2 or C3 compounds: serine pathway, ribulose monophosphate pathway, and xylulose monophosphate pathway. The first two pathways are found in prokaryotes and the third is found in yeast. As a special case of methylotrophs, various amines can be used as carbon sources in trimethylamine metabolism.

Modules complete in this genome
- Serine biosynthesis, glycerate-3P => serine (M00020)

Related pathways
- Glycolysis / Gluconeogenesis; Pentose phosphate pathway; Glycine, serine and threonine metabolism; Lysine biosynthesis; Glyoxylate and dicarboxylate metabolism; Other carbon fixation pathways; Riboflavin metabolism; Folate biosynthesis; Nitrogen metabolism; Sulfur metabolism
